# Two-component system - Leptolyngbya sp. PCC 7376
KEGG pathway lep02020
Organism: Leptolyngbya sp. PCC 7376 (Prokaryotes > Bacteria > Cyanobacteriota > Picosynechococcus)
Projected from a reference pathway through KEGG orthologs, so not all of it need apply to this organism.
Class: Environmental Information Processing > Signal transduction

Interactions and regulation (reference wiring, genes placed by orthology):
Orthophosphate is linked to Lepto7376_2631 [phoR] (relation type not given).
Lepto7376_2631 [phoR] activates Lepto7376_1385 [phoB] by phosphorylation.
Copper is linked to Lepto7376_1024 [cusS] (relation type not given).
Manganese is linked to Lepto7376_2621 [manS] (relation type not given).
Lepto7376_2621 [manS] activates Lepto7376_1314 [manR] by phosphorylation.
Lepto7376_1314 [manR] represses expression of Lepto7376_2464 [mntC], Lepto7376_2465 [mntA] and Lepto7376_2466 [mntB].
Lepto7376_4421 [nblS] activates Lepto7376_0420 [nblR] by phosphorylation.
Lepto7376_1967 [sasA] activates Lepto7376_0773 [rpaA] by phosphorylation.
The complex of Lepto7376_0709 [pilJ]/Lepto7376_2611 [pilJ] + Lepto7376_0708 [pilI] activates Lepto7376_0706 [pilG]/Lepto7376_2608 [pilG]/Lepto7376_0705 [pilG] and Lepto7376_2609 [pilH]/Lepto7376_0707 [pilH] by phosphorylation.
Lepto7376_2610 [cheW] activates Lepto7376_0119 [cheY] and Lepto7376_1585 [cheBR] by phosphorylation.
The complex of Lepto7376_1685 [pixI] + Lepto7376_1684 [pixJ] + Lepto7376_1683 [pixL] activates Lepto7376_2020 [pixG]/Lepto7376_1687 [pixG] and Lepto7376_2415 [pixH]/Lepto7376_1686 [pixH] by phosphorylation.
Tetrathionate is linked to Lepto7376_1181 [ttrS] (relation type not given).

Genes:
Lepto7376_2631: histidine kinase [K07636; EC 2.7.13.3]
Lepto7376_1385: two component transcriptional regulator, winged helix family [K07657]
Lepto7376_1019: phosphate ABC transporter substrate-binding protein, PhoT family [K02040]
Lepto7376_2886: phosphate ABC transporter substrate-binding protein, PhoT family [K02040]
Lepto7376_2619: phosphate ABC transporter substrate-binding protein, PhoT family [K02040]
Lepto7376_2620: phosphate ABC transporter substrate-binding protein, PhoT family [K02040]
Lepto7376_1024: integral membrane sensor signal transduction histidine kinase [K07644; EC 2.7.13.3]
Lepto7376_1817: cytochrome oxidase assembly [K02259; EC 1.17.99.9]
Lepto7376_0219: PAS/PAC sensor signal transduction histidine kinase [K07652; EC 2.7.13.3]
Lepto7376_0001: chromosomal replication initiator protein DnaA [K02313]
Lepto7376_2621: integral membrane sensor signal transduction histidine kinase [K11520; EC 2.7.13.3]
Lepto7376_1314: two component transcriptional regulator, winged helix family [K11521]
Lepto7376_2464: periplasmic solute binding protein [K11601]
Lepto7376_2465: Phosphonate-transporting ATPase [K11603; EC 7.2.2.5]
Lepto7376_2466: ABC-3 protein [K11602]
Lepto7376_4421: multi-sensor signal transduction histidine kinase [K07769; EC 2.7.13.3]
Lepto7376_0420: two component transcriptional regulator, winged helix family [K11332]
Lepto7376_1967: histidine kinase [K08479; EC 2.7.13.3]
Lepto7376_0773: two component transcriptional regulator, winged helix family [K10697]
Lepto7376_4129: two component transcriptional regulator, winged helix family [K11329]
Lepto7376_4359: two component transcriptional regulator, winged helix family [K11329]
Lepto7376_3662: peptidase M15D vanX D-ala-D-ala dipeptidase [K08641; EC 3.4.13.22]
Lepto7376_3177: D-Ala-D-Ala carboxypeptidase [K07260; EC 3.4.17.14]
Lepto7376_0483: Malate dehydrogenase (oxaloacetate-decarboxylating) (NADP(+)) [K00027; EC 1.1.1.38]
Lepto7376_0029: Delta-12 acyl-phospholipid desaturase [K10255; EC 1.14.19.23, 1.14.19.45]
Lepto7376_0786: fatty acid desaturase [K10255; EC 1.14.19.23, 1.14.19.45]
Lepto7376_3391: nitrogen regulatory protein P-II family [K04751]
Lepto7376_0545: glutamine synthetase catalytic region [K01915; EC 6.3.1.2]
Lepto7376_3412: general secretion pathway protein H [K02650]
Lepto7376_1300: hypothetical protein [K02650]
Lepto7376_1478: MCP methyltransferase, CheR-type [K00575; EC 2.1.1.80]
Lepto7376_1585: response regulator receiver modulated CheB methylesterase [K13924; EC 2.1.1.80, 3.1.1.61]
Lepto7376_2610: CheW protein [K03408]
Lepto7376_0119: response regulator receiver protein [K03413]
Lepto7376_0709: methyl-accepting chemotaxis sensory transducer [K02660]
Lepto7376_2611: methyl-accepting chemotaxis sensory transducer [K02660]
Lepto7376_0708: CheW protein [K02659]
Lepto7376_0706: response regulator receiver protein [K02657]
Lepto7376_2608: response regulator receiver protein [K02657]
Lepto7376_0705: response regulator receiver protein [K02657]
Lepto7376_2609: response regulator receiver protein [K02658]
Lepto7376_0707: response regulator receiver protein [K02658]
Lepto7376_1684: methyl-accepting chemotaxis sensory transducer with GAF sensor [K11525]
Lepto7376_1685: CheW protein [K11524]
Lepto7376_1683: CheA signal transduction histidine kinase [K11526]
Lepto7376_2020: response regulator receiver protein [K11522]
Lepto7376_1687: response regulator receiver protein [K11522]
Lepto7376_2415: response regulator receiver protein [K11523]
Lepto7376_1686: response regulator receiver protein [K11523]
Lepto7376_1929: multi-sensor hybrid histidine kinase [K11354; EC 2.7.13.3]
Lepto7376_0326: multi-sensor signal transduction histidine kinase [K11354; EC 2.7.13.3]
Lepto7376_2523: response regulator receiver protein [K11443]
Lepto7376_1181: multi-sensor hybrid histidine kinase [K13040; EC 2.7.13.3]
Lepto7376_4310: transcriptional regulator, Crp/Fnr family [K10914]
Lepto7376_3411: putative transcriptional regulator, Crp/Fnr family [K10914]
Lepto7376_1415: putative transcriptional regulator, Crp/Fnr family [K10914]
Lepto7376_2207: putative transcriptional regulator, Crp/Fnr family [K10914]
Lepto7376_1173: GAF sensor hybrid histidine kinase [K11356; EC 2.7.13.3]
Lepto7376_1628: polysaccharide export protein [K01991]
Lepto7376_4564: protein tyrosine phosphatase [K25307; EC 3.1.3.48]
Lepto7376_0007: UDP-N-Acetylglucosamine 2-epimerase [K01791; EC 5.1.3.14]
Lepto7376_4419: Hpt domain protein [K20976]
